Oscillatoria-nigro-viridis (paromita98/RECONSTRUCTION-OF-GENOME-SCALE-METABOLIC-MODEL): L-tryptophan degradation IV (via indole-3-lactate)
Organism: an organism or community that the file does not name
9 reactions and 2 genes.

reaction | equation | compartment | EC | gene rule | PMID
L-Tryptophan:2-oxoglutarate aminotransferase | 2-Oxoglutarate + L-Tryptophan <-> L-Glutamate + Indolepyruvate | cytosol | 2.6.1.1, 2.6.1.57, 2.6.1.27 | NC_019729_1_1965536_1966696 | -
5-Hydroxy-L-tryptophan:2-oxoglutarate aminotransferase | 2-Oxoglutarate + 5-Hydroxy-L-tryptophan <-> L-Glutamate + 5-Hydroxyindolepyruvate | cytosol | 2.6.1.1, 2.6.1.57, 2.6.1.27 | NC_019729_1_1965536_1966696 | -
Indolelactate:NAD+ oxidoreductase | NAD + Indolelactate <-> H+ + NADH + Indolepyruvate | cytosol | 1.1.1.110, 1.1.1.222 | NC_019729_1_92800_93660 | -
Phenyllactate:NAD+ oxidoreductase | NAD + PLCT <-> H+ + NADH + Phenylpyruvate | cytosol | 1.1.1.110, 1.1.1.222 | NC_019729_1_92800_93660 | -
Phenyllactate:NADP+ oxidoreductase | NADP + PLCT <-> H+ + NADPH + Phenylpyruvate | cytosol | 1.1.1.110, 1.1.1.222 | NC_019729_1_92800_93660 | -
4-hydroxyphenyllactate:NAD+ oxidoreductase | NAD + HPL <-> H+ + NADH + p-hydroxyphenylpyruvate | cytosol | 1.1.1.110, 1.1.1.222 | NC_019729_1_92800_93660 | -
(R)-3-(4-hydroxyphenyl)lactate:NAD+ 2-oxidoreductase | NAD + (R)-3-(4-Hydroxyphenyl)lactate <-> H+ + NADH + p-hydroxyphenylpyruvate | cytosol | 1.1.1.110, 1.1.1.222 | NC_019729_1_92800_93660 | -
4-Hydroxyphenyllactate:NADP+ oxidoreductase | NADP + HPL <-> H+ + NADPH + p-hydroxyphenylpyruvate | cytosol | 1.1.1.110, 1.1.1.222 | NC_019729_1_92800_93660 | -
(R)-3-(4-hydroxyphenyl)lactate:NADP+ 2-oxidoreductase | NADP + (R)-3-(4-Hydroxyphenyl)lactate <-> H+ + NADPH + p-hydroxyphenylpyruvate | cytosol | 1.1.1.110, 1.1.1.222 | NC_019729_1_92800_93660 | -